Aminoacyl-tRNA biosynthesis - Acinetobacter sp. LF10
KEGG pathway aclf00970
Organism: Acinetobacter sp. LF10 (Prokaryotes > Bacteria > other Gammaproteobacteria > Acinetobacter)
The steps and any description are KEGG's general ones. This genome's genes are matched to them by orthology.
Only part of this genome's gene assignments is listed here.
Class: Genetic Information Processing > Translation

Reactions:
L-Tyrosine => L-Tyrosyl-tRNA(Tyr). ATP + L-Tyrosine + tRNA(Tyr) <=> AMP + Diphosphate + L-Tyrosyl-tRNA(Tyr) (R02918, EC 6.1.1.1). Catalysed by tyrosyl-tRNA synthetase: tyrS (ACN19N_00075).
L-Arginine => L-Arginyl-tRNA(Arg). ATP + L-Arginine + tRNA(Arg) <=> AMP + Diphosphate + L-Arginyl-tRNA(Arg) (R03646, EC 6.1.1.19). Catalysed by arginyl-tRNA synthetase: argS (ACN19N_14940).
L-Asparaginyl-tRNA(Asn) => L-Aspartyl-tRNA(Asn). L-Asparaginyl-tRNA(Asn) + L-Glutamate + Orthophosphate + ADP <=> L-Aspartyl-tRNA(Asn) + L-Glutamine + ATP + H2O (R04212, EC 6.3.5.6). Catalysed by aspartyl-tRNA(Asn)/glutamyl-tRNA(Gln) amidotransferase subunit B: gatB (ACN19N_11910); aspartyl-tRNA(Asn)/glutamyl-tRNA(Gln) amidotransferase subunit C: gatC (ACN19N_11900).
L-Cysteine => L-Cysteinyl-tRNA(Cys). ATP + L-Cysteine + tRNA(Cys) <=> AMP + Diphosphate + L-Cysteinyl-tRNA(Cys) (R03650, EC 6.1.1.16). Catalysed by cysteinyl-tRNA synthetase: cysS (ACN19N_05235).
Glutaminyl-tRNA => L-Glutamyl-tRNA(Gln). Glutaminyl-tRNA + L-Glutamate + Orthophosphate + ADP <=> L-Glutamyl-tRNA(Gln) + L-Glutamine + ATP + H2O (R03905, EC 6.3.5.7). Catalysed by aspartyl-tRNA(Asn)/glutamyl-tRNA(Gln) amidotransferase subunit B: gatB; aspartyl-tRNA(Asn)/glutamyl-tRNA(Gln) amidotransferase subunit C: gatC.
Glycine => Glycyl-tRNA(Gly). ATP + Glycine + tRNA(Gly) <=> AMP + Diphosphate + Glycyl-tRNA(Gly) (R03654, EC 6.1.1.14). Catalysed by glycyl-tRNA synthetase alpha chain: glyQ (ACN19N_01750); glycyl-tRNA synthetase beta chain: glyS (ACN19N_01745).
L-Leucine => L-Leucyl-tRNA. ATP + L-Leucine + tRNA(Leu) <=> AMP + Diphosphate + L-Leucyl-tRNA (R03657, EC 6.1.1.4). Catalysed by leucyl-tRNA synthetase: leuS (ACN19N_13345).
L-Lysine => L-Lysyl-tRNA. ATP + L-Lysine + tRNA(Lys) <=> AMP + Diphosphate + L-Lysyl-tRNA (R03658, EC 6.1.1.6). Catalysed by lysyl-tRNA synthetase, class II: lysS (ACN19N_05175).
L-Methionyl-tRNA + 10-Formyltetrahydrofolate <=> Tetrahydrofolate + N-Formylmethionyl-tRNA (R03940, EC 2.1.2.9). Catalysed by methionyl-tRNA formyltransferase: fmt (ACN19N_00140).
L-Phenylalanine => L-Phenylalanyl-tRNA(Phe). ATP + L-Phenylalanine + tRNA(Phe) <=> AMP + Diphosphate + L-Phenylalanyl-tRNA(Phe) (R03660, EC 6.1.1.20). Catalysed by phenylalanyl-tRNA synthetase alpha chain: pheS (ACN19N_02750); phenylalanyl-tRNA synthetase beta chain: pheT (ACN19N_02755).
L-Serine => L-Seryl-tRNA(Ser). ATP + L-Serine + tRNA(Ser) <=> AMP + Diphosphate + L-Seryl-tRNA(Ser) (R03662, EC 6.1.1.11). Catalysed by seryl-tRNA synthetase: serS (ACN19N_11475).
L-Threonine => L-Threonyl-tRNA(Thr). ATP + L-Threonine + tRNA(Thr) <=> AMP + Diphosphate + L-Threonyl-tRNA(Thr) (R03663, EC 6.1.1.3). Catalysed by threonyl-tRNA synthetase: thrS (ACN19N_02705).
L-Tryptophan => L-Tryptophanyl-tRNA(Trp). ATP + L-Tryptophan + tRNA(Trp) <=> AMP + Diphosphate + L-Tryptophanyl-tRNA(Trp) (R03664, EC 6.1.1.2). Catalysed by tryptophanyl-tRNA synthetase: trpS (ACN19N_11300).
L-Aspartate => L-Aspartyl-tRNA(Asp). tRNA(Asp) + L-Aspartate + ATP <=> L-Aspartyl-tRNA(Asp) + Diphosphate + AMP (R05577, EC 6.1.1.12). Catalysed by aspartyl-tRNA synthetase: aspS (ACN19N_12520).
L-Glutamate => L-Glutamyl-tRNA(Glu). tRNA(Glu) + L-Glutamate + ATP <=> L-Glutamyl-tRNA(Glu) + Diphosphate + AMP (R05578, EC 6.1.1.17). Catalysed by glutamyl-tRNA synthetase: gltX (ACN19N_01295).
L-Serine => L-Seryl-tRNA(Sec). ATP + L-Serine + tRNA(Sec) <=> AMP + Diphosphate + L-Seryl-tRNA(Sec) (R08218, EC 6.1.1.11). Catalysed by seryl-tRNA synthetase: serS.
